D-glucarate degradation I in an organism or community that the file does not name
Subsystem of filtered-Reactions.tbl (DriesClose/Validation-PaRMMoSaHN), a genome-scale metabolic model of an organism or community that the file does not name. It holds 3 reactions and 2 genes.

- H+ + Tartronate semialdehyde + NADH → NAD + Glycerate in the cytosol. (R)-Glycerate:NAD+ oxidoreductase (EC 1.1.1.60), encoded by EABAIN_12165.
- ATP + Glycerate → H+ + ADP + 2-Phospho-D-glycerate in the cytosol. ATP:(R)-glycerate 2-phosphotransferase (EC 2.7.1.31), encoded by EABAIN_04605.
- H+ + Tartronate semialdehyde + NADPH → NADP + Glycerate in the cytosol. (R)-Glycerate:NADP+ oxidoreductase (EC 1.1.1.60), encoded by EABAIN_12165.